1348662.3 (emmamglass/PATHGENN): Propanoate metabolism
Organism: Corynebacterium argentoratense DSM 44202
8 reactions and 10 genes.
The model file names no subsystems; reactions are grouped by the subsystem or pathway that their identifiers have in BiGG, VMH, KEGG or MetaCyc, so a group may be only a fragment of its pathway.
The model names genes by KEGG entries, such as caz:CARG_02100. These are probably homologs, not this organism's own genes.

1. Malonyl-Coa:Pyruvate Carboxytransferase, EC 2.1.3.1
   Malonyl-CoA + Pyruvate ⇌ Oxaloacetate + Acetyl-CoA  (cytosol)
   Genes: caz:CARG_02100 or caz:CARG_02115 or caz:CARG_02105 or caz:CARG_02110

2. (S)-2-Methyl-3-oxopropanoyl-CoA:pyruvate carboxyltransferase, EC 2.1.3.1
   D-methylmalonyl-CoA + Pyruvate ⇌ Propionyl-CoA + Oxaloacetate  (cytosol)
   Genes: caz:CARG_02100

3. Propanoate:CoA ligase (ADP-forming), EC 6.2.1.13
   Propionate + ATP + CoA ⇌ ADP + Phosphate + Propionyl-CoA  (cytosol)
   Genes: hbu:Hbut_1336

4. PTAALT-RXN, EC 2.3.1.-, 2.3.1.222, 2.3.1.8
   Phosphate + Propionyl-CoA ⇌ Propionyl phosphate + CoA  (cytosol)
   Genes: caz:CARG_08880

5. ATP:propanoate phosphotransferase, EC 2.7.2.1, 2.7.2.15
   ATP + Propionate ⇌ ADP + Propionyl phosphate  (cytosol)
   Genes: achr:C2U31_11105 or caz:CARG_08875

6. Propionyladenylate:Coa Propionyltransferase, EC 6.2.1.1, 6.2.1.17
   CoA + Propionyladenylate ⇌ AMP + H+ + Propionyl-CoA  (cytosol)
   Genes: caz:CARG_08385

7. 2-Hydroxybutyrate:NAD+ oxidoreductase, EC 1.1.1.27
   2-Hydroxybutyrate + NAD ⇌ NADH + H+ + 2-Oxobutyrate  (cytosol)
   Genes: caz:CARG_09325

8. ATP:propanoate adenyltransferase, EC 6.2.1.1, 6.2.1.17
   ATP + Propionate → Propionyladenylate + PPi  (cytosol)
   Genes: caz:CARG_08385